One subsystem of GCA_029023865.1 (dienerlab/2026_strain_course), a genome-scale metabolic model of an organism or community that the file does not name: 14 reactions and 4 genes.

reaction | equation | compartment | EC | gene rule | PMID
UTP:alpha-D-glucose-1-phosphate uridylyltransferase | UTP + Glucose-1-phosphate ⇌ PPi + UDP-glucose | cytosol | 2.7.7.64, 2.7.7.9 | CP118969_1_1430 | -
ATP:D-fructose 6-phosphotransferase | ATP + D-Fructose → H+ + ADP + D-fructose-6-phosphate | cytosol | 2.7.1.1, 2.7.1.2 | CP118969_1_2260 | -
D-glucose-6-phosphate aldose-ketose-isomerase | D-glucose-6-phosphate ⇌ D-fructose-6-phosphate | cytosol | 5.3.1.9 | CP118969_1_2390 | -
beta-D-Glucose 6-phosphate ketol-isomerase | beta-D-Glucose 6-phosphate ⇌ D-fructose-6-phosphate | cytosol | 5.3.1.9 | CP118969_1_2390 | -
alpha-D-Glucose 1-phosphate 1,6-phosphomutase | Glucose-1-phosphate ⇌ D-glucose-6-phosphate | cytosol | 5.4.2.2 | - | -
alpha-D-Glucose 6-phosphate ketol-isomerase | D-glucose-6-phosphate ⇌ beta-D-Glucose 6-phosphate | cytosol | 5.3.1.9 | CP118969_1_2390 | -
alpha-D-glucose 1,6-phosphomutase | Glucose-1-phosphate ⇌ beta-D-Glucose 6-phosphate | cytosol | 5.4.2.2 | - | -
D-Ribose 1,5-phosphomutase | Ribose 1-phosphate ⇌ ribose-5-phosphate | cytosol | 5.4.2.7 | CP118969_1_1592 | -
alpha-D-Hexose 1-phosphate 1,6-phosphomutase | alpha-D-Hexose 1-phosphate ⇌ alpha-D-Hexose 6-phosphate | cytosol | 5.4.2.2 | - | -
UTP:beta-L-arabinose-1-phosphate uridylyltransferase | UTP + beta-L-Arabinose 1-phosphate ⇌ PPi + UDP-L-arabinose | cytosol | 2.7.7.64, 2.7.7.9 | CP118969_1_1430 | -
ATP:D-fructose 6-phosphotransferase | ATP + D-Fructose → H+ + ADP + 6-O-phosphonato-beta-D-fructofuranose | cytosol | 2.7.1.1, 2.7.1.2 | CP118969_1_2260 | -
alpha-D-Glucose 6-phosphate ketol-isomerase | 6-O-phosphonato-alpha-D-glucopyranose ⇌ 6-O-phosphonato-beta-D-fructofuranose | cytosol | 5.3.1.9 | CP118969_1_2390 | -
D-Ribose 1,5-phosphomutase | Ribose 1-phosphate ⇌ alpha-D-Ribose 5-phosphate | cytosol | 5.4.2.7 | CP118969_1_1592 | -
ATP:D-fructose 6-phosphotransferase | ATP + FRUCTOSE → H+ + ADP + 6-O-phosphonato-beta-D-fructofuranose | cytosol | 2.7.1.1, 2.7.1.2 | CP118969_1_2260 | -

Subsystem: sucrose degradation II (sucrose synthase)